Pathway: Nucleotide metabolism - Salmonella bongori NCTC 12419
KEGG pathway sbg01232
Organism: Salmonella bongori NCTC 12419 (Prokaryotes > Bacteria > Enterobacteria > Salmonella)
The steps and any description are KEGG's general ones. This genome's genes are matched to them by orthology.
Class: Pathway map

Deoxyribonucleotide biosynthesis, ADP/GDP/CDP/UDP => dATP/dGTP/dCTP/dUTP (module M00053, complete in this genome)
1. ADP => dADP. dADP + Thioredoxin disulfide + H2O <=> Thioredoxin + ADP (R02017, EC 1.17.4.1). Catalysed by ribonucleoside-diphosphate reductase alpha chain: nrdA (SBG_2071), nrdE (SBG_2432); ribonucleoside-diphosphate reductase beta chain: nrdB (SBG_2072), nrdF (SBG_2433).
2. dADP <=> dATP. ATP + dADP <=> ADP + dATP (R01137, EC 2.7.4.6). Catalysed by nucleoside-diphosphate kinase: ndk (SBG_2303).
3. New starting compound: GDP => dGDP. dGDP + Thioredoxin disulfide + H2O <=> GDP + Thioredoxin (R02019, EC 1.17.4.1). Catalysed by ribonucleoside-diphosphate reductase alpha chain: nrdA, nrdE; ribonucleoside-diphosphate reductase beta chain: nrdB, nrdF.
4. dGDP <=> dGTP. ATP + dGDP <=> ADP + dGTP (R01857, EC 2.7.4.6). Catalysed by nucleoside-diphosphate kinase: ndk.
5. New starting compound: CDP => dCDP. dCDP + Thioredoxin disulfide + H2O <=> Thioredoxin + CDP (R02024, EC 1.17.4.1). Catalysed by ribonucleoside-diphosphate reductase alpha chain: nrdA, nrdE; ribonucleoside-diphosphate reductase beta chain: nrdB, nrdF.
6. dCDP <=> dCTP. ATP + dCDP <=> ADP + dCTP (R02326, EC 2.7.4.6). Catalysed by nucleoside-diphosphate kinase: ndk.
7. New starting compound: UDP <=> dUDP. dUDP + Thioredoxin disulfide + H2O <=> Thioredoxin + UDP (R02018, EC 1.17.4.1). Catalysed by ribonucleoside-diphosphate reductase alpha chain: nrdA, nrdE; ribonucleoside-diphosphate reductase beta chain: nrdB, nrdF.
8. dUDP <=> dUTP. ATP + dUDP <=> ADP + dUTP (R02331, EC 2.7.4.6). Catalysed by nucleoside-diphosphate kinase: ndk.

Pyrimidine deoxyribonucleotide biosynthesis, UDP => dTTP (module M00938, complete in this genome)
1. UDP <=> dUDP. Reaction R02018 (nrdA, nrdE, nrdB, nrdF), as in step 7 of module M00053.
2. dUDP <=> dUTP. Reaction R02331 (ndk), as in step 8 of module M00053.
3. dUTP => dUMP. dUTP + H2O <=> dUMP + Diphosphate (R02100, EC 3.6.1.23). Catalysed by dUTP diphosphatase: dut (SBG_3312).
4. dUMP => dTMP. dUMP + 5,10-Methylenetetrahydrofolate <=> Dihydrofolate + dTMP (R02101, EC 2.1.1.45). Catalysed by thymidylate synthase: thyA (SBG_2606).
5. dTMP => dTDP. ATP + dTMP <=> ADP + dTDP (R02094, EC 2.7.4.9). Catalysed by dTMP kinase: tmk (SBG_1038).
6. dTDP <=> dTTP. ATP + dTDP <=> ADP + dTTP (R02093, EC 2.7.4.6). Catalysed by nucleoside-diphosphate kinase: ndk.

Guanine ribonucleotide biosynthesis, IMP => GDP,GTP (module M00050, complete in this genome)
1. IMP => Xanthosine 5'-phosphate. IMP + NAD+ + H2O <=> Xanthosine 5'-phosphate + NADH + H+ (R01130, EC 1.1.1.205). Catalysed by IMP dehydrogenase: guaB (SBG_2289).
2. Xanthosine 5'-phosphate => GMP. ATP + Xanthosine 5'-phosphate + Ammonia <=> AMP + Diphosphate + GMP (R01230, EC 6.3.5.2). Catalysed by GMP synthase (glutamine-hydrolysing): SBG_2235, guaA (SBG_2288). Alternatively: ATP + Xanthosine 5'-phosphate + L-Glutamine + H2O <=> AMP + Diphosphate + GMP + L-Glutamate (R01231, EC 6.3.5.2). Catalysed by GMP synthase (glutamine-hydrolysing): SBG_2235, guaA.
3. GMP <=> GDP. ATP + GMP <=> ADP + GDP (R00332, EC 2.7.4.8). Catalysed by guanylate kinase: gmk (SBG_3321).
4. GDP <=> GTP. ATP + GDP <=> ADP + GTP (R00330, EC 2.7.4.6). Catalysed by nucleoside-diphosphate kinase: ndk.

Pyrimidine ribonucleotide biosynthesis, UMP => UDP/UTP,CDP/CTP (module M00052, complete in this genome)
1. UMP <=> UDP. ATP + UMP <=> ADP + UDP (R00158, EC 2.7.4.22). Catalysed by uridylate kinase: pyrH (SBG_0209).
2. UDP <=> UTP. ATP + UDP <=> ADP + UTP (R00156, EC 2.7.4.6). Catalysed by nucleoside-diphosphate kinase: ndk.
3. UTP => CTP. ATP + UTP + Ammonia <=> ADP + Orthophosphate + CTP (R00571, EC 6.3.4.2). Catalysed by CTP synthase: pyrG (SBG_2569). Alternatively: ATP + UTP + L-Glutamine + H2O <=> ADP + Orthophosphate + CTP + L-Glutamate (R00573, EC 6.3.4.2). Catalysed by CTP synthase: pyrG.
4. CTP <=> CDP. ATP + CDP <=> ADP + CTP (R00570, EC 2.7.4.6). Catalysed by nucleoside-diphosphate kinase: ndk.

Adenine ribonucleotide biosynthesis, IMP => ADP,ATP (module M00049, complete in this genome)
1. IMP => N6-(1,2-Dicarboxyethyl)-AMP. GTP + IMP + L-Aspartate <=> GDP + Orthophosphate + N6-(1,2-Dicarboxyethyl)-AMP (R01135, EC 6.3.4.4). Catalysed by adenylosuccinate synthase: purA (SBG_3810).
2. N6-(1,2-Dicarboxyethyl)-AMP => AMP. N6-(1,2-Dicarboxyethyl)-AMP <=> Fumarate + AMP (R01083, EC 4.3.2.2). Catalysed by adenylosuccinate lyase: purB (SBG_1068).
3. AMP <=> ADP. ATP + AMP <=> 2 ADP (R00127, EC 2.7.4.3). Catalysed by adenylate kinase: adk (SBG_0434).
4. ADP <=> ATP. ATP + NDP <=> ADP + Nucleoside triphosphate (R00331, EC 2.7.4.6). Catalysed by nucleoside-diphosphate kinase: ndk.

Adenine ribonucleotide degradation, AMP => Urate (module M00958, partly present)
1. AMP => IMP. Reaction R00181. No gene is listed for this step.
2. IMP => Inosine. IMP + H2O <=> Inosine + Orthophosphate (R01126, EC 3.1.3.5, 3.1.3.-). Catalysed by 5'-nucleotidase: nagD (SBG_0571); 5'/3'-nucleotidase: surE (SBG_2541); 5'-nucleotidase / UDP-sugar diphosphatase: ushA (SBG_0440); GMP/IMP 5'-nucleotidase: yrfG (SBG_3101).
3. From the substrate of step 1: AMP => Adenosine. AMP + H2O <=> Adenosine + Orthophosphate (R00183, EC 3.1.3.5). Catalysed by 5'-nucleotidase: nagD; 5'/3'-nucleotidase: surE; 5'-nucleotidase / UDP-sugar diphosphatase: ushA.
4. Adenosine => Inosine. Adenosine + H2O <=> Inosine + Ammonia (R01560, EC 3.5.4.4). Catalysed by adenosine deaminase: add (SBG_1288); purine-nucleoside/S-methyl-5'-thioadenosine phosphorylase / adenosine deaminase: yfiH (SBG_2375).
5. Inosine <=> Hypoxanthine. Inosine + Orthophosphate <=> Hypoxanthine + alpha-D-Ribose 1-phosphate (R01863, EC 2.4.2.1). Catalysed by purine-nucleoside phosphorylase: pup (SBG_3981); purine-nucleoside/S-methyl-5'-thioadenosine phosphorylase / adenosine deaminase: yfiH; purine/pyrimidine-nucleoside phosphorylase: yaiE (SBG_0347).
6. Hypoxanthine => Xanthine. Reaction R01768 or R01769. No gene is listed for this step.
7. Xanthine => Urate. Reaction R02103 or R02107. No gene is listed for this step.

Guanine ribonucleotide degradation, GMP => Urate (module M00959, partly present)
1. GMP => Guanosine. GMP + H2O <=> Guanosine + Orthophosphate (R01227, EC 3.1.3.5, 3.1.3.-). Catalysed by 5'-nucleotidase: nagD; 5'/3'-nucleotidase: surE; 5'-nucleotidase / UDP-sugar diphosphatase: ushA; GMP/IMP 5'-nucleotidase: yrfG.
2. Guanosine <=> Guanine. Guanosine + Orthophosphate <=> Guanine + alpha-D-Ribose 1-phosphate (R02147, EC 2.4.2.1). Catalysed by purine-nucleoside phosphorylase: pup; purine-nucleoside/S-methyl-5'-thioadenosine phosphorylase / adenosine deaminase: yfiH; purine/pyrimidine-nucleoside phosphorylase: yaiE.
3. Guanine => Xanthine. Reaction R01676. No gene is listed for this step.
4. Xanthine => Urate. Reaction R02103 or R02107. No gene is listed for this step.

Further reactions
  AMP => Adenine. AMP + H2O <=> Adenine + D-Ribose 5-phosphate (R00182, EC 3.2.2.4). Catalysed by AMP nucleosidase: amn (SBG_1843); pyrimidine/purine-5'-nucleotide nucleosidase: ygdH (SBG_2584).
  Adenine <=> AMP. AMP + Diphosphate <=> Adenine + 5-Phospho-alpha-D-ribose 1-diphosphate (R00190, EC 2.4.2.7). Catalysed by adenine phosphoribosyltransferase: apt (SBG_0429).
  Hypoxanthine => IMP. IMP + Diphosphate <=> Hypoxanthine + 5-Phospho-alpha-D-ribose 1-diphosphate (R01132, EC 2.4.2.8). Catalysed by hypoxanthine phosphoribosyltransferase: hpt (SBG_0162).
  GMP => IMP. IMP + Ammonia + NADP+ <=> GMP + NADPH + H+ (R01134, EC 1.7.1.7). Catalysed by GMP reductase: guaC (SBG_0132).
  dGTP => Deoxyguanosine. dGTP + H2O <=> Deoxyguanosine + Triphosphate (R01856, EC 3.1.5.1). Catalysed by dGTPase: dgt (SBG_0198).
  dGMP => Deoxyguanosine. dGMP + H2O <=> Deoxyguanosine + Orthophosphate (R01968, EC 3.1.3.5, 3.1.3.89). Catalysed by 5'-nucleotidase: nagD; 5'/3'-nucleotidase: surE; 5'-deoxynucleotidase: SBG_2118; 5'-nucleotidase / UDP-sugar diphosphatase: ushA.
  Deoxyguanosine <=> Guanine. Deoxyguanosine + Orthophosphate <=> Guanine + 2-Deoxy-D-ribose 1-phosphate (R01969, EC 2.4.2.1). Catalysed by purine-nucleoside phosphorylase: pup.
  Guanine => GMP. GMP + Diphosphate <=> Guanine + 5-Phospho-alpha-D-ribose 1-diphosphate (R01229, EC 2.4.2.22, 2.4.2.8). Catalysed by hypoxanthine phosphoribosyltransferase: hpt; xanthine phosphoribosyltransferase: gpt (SBG_0258).
  dGMP <=> dGDP. ATP + dGMP <=> ADP + dGDP (R02090, EC 2.7.4.8). Catalysed by guanylate kinase: gmk.
  CMP => Cytosine. CMP + H2O <=> Cytosine + D-Ribose 5-phosphate (R00510, EC 3.2.2.10). Catalysed by pyrimidine/purine-5'-nucleotide nucleosidase: ygdH.
  Cytosine => Uracil. Cytosine + H2O <=> Uracil + Ammonia (R00974, EC 3.5.4.1). Catalysed by cytosine/creatinine deaminase: codA (SBG_2963).
  Uracil => UMP. UMP + Diphosphate <=> Uracil + 5-Phospho-alpha-D-ribose 1-diphosphate (R00966, EC 2.4.2.9). Catalysed by uracil phosphoribosyltransferase: upp (SBG_2280).
  UMP => Uridine. UMP + H2O <=> Uridine + Orthophosphate (R00963, EC 3.1.3.5, 3.1.3.-). Catalysed by 5'-nucleotidase: nagD; 5'/3'-nucleotidase: surE; pyrimidine 5'-nucleotidase: SBG_3970; 5'-nucleotidase / UDP-sugar diphosphatase: ushA.
  Uridine => UMP. ATP + Uridine <=> ADP + UMP (R00964, EC 2.7.1.48). Catalysed by uridine kinase: udk (SBG_1941).
  UMP => Uracil. UMP + H2O <=> Uracil + D-Ribose 5-phosphate (R12955, EC 3.2.2.10). Catalysed by pyrimidine/purine-5'-nucleotide nucleosidase: ygdH.
  Uridine => UMP. GTP + Uridine <=> GDP + UMP (R00968, EC 2.7.1.48). Catalysed by uridine kinase: udk.
  Uridine => Uracil. Uridine + H2O <=> Uracil + D-Ribose (R01080, EC 3.2.2.3, 3.2.2.8). Catalysed by pyrimidine-specific ribonucleoside hydrolase: ybeK (SBG_0558).
  Uridine <=> Uracil. Uridine + Orthophosphate <=> Uracil + alpha-D-Ribose 1-phosphate (R01876, EC 2.4.2.2, 2.4.2.3). Catalysed by uridine phosphorylase: SBG_3454, udp (SBG_3501); purine/pyrimidine-nucleoside phosphorylase: yaiE.
  CMP => Cytidine. CMP + H2O <=> Cytidine + Orthophosphate (R00511, EC 3.1.3.5, 3.1.3.-). Catalysed by 5'-nucleotidase: nagD; 5'/3'-nucleotidase: surE; pyrimidine 5'-nucleotidase: SBG_3970; 5'-nucleotidase / UDP-sugar diphosphatase: ushA.
  Cytidine => CMP. ATP + Cytidine <=> ADP + CMP (R00513, EC 2.7.1.48). Catalysed by uridine kinase: udk.
  CMP <=> CDP. ATP + CMP <=> ADP + CDP (R00512, EC 2.7.4.25). Catalysed by CMP/dCMP kinase: cmk (SBG_0834).
  Cytidine => CMP. GTP + Cytidine <=> GDP + CMP (R00517, EC 2.7.1.48). Catalysed by uridine kinase: udk.
  Cytidine => Uridine. Cytidine + H2O <=> Uridine + Ammonia (R01878, EC 3.5.4.5). Catalysed by cytidine deaminase: cdd (SBG_1995).
  Cytidine => Cytosine. Cytidine + H2O <=> Cytosine + D-Ribose (R02137, EC 3.2.2.8). Catalysed by pyrimidine-specific ribonucleoside hydrolase: ybeK.
  Cytidine <=> Cytosine. Cytidine + Orthophosphate <=> Cytosine + alpha-D-Ribose 1-phosphate (R02296, EC 2.4.2.2). Catalysed by purine/pyrimidine-nucleoside phosphorylase: yaiE.
  dCTP => dCMP. dCTP + H2O <=> dCMP + Diphosphate (R01668, EC 3.6.1.65). Catalysed by (d)CTP diphosphatase: SBG_1154.
  dUMP => dUDP. ATP + dUMP <=> ADP + dUDP (R02098, EC 2.7.4.9). Catalysed by dTMP kinase: tmk.
  dUMP => Deoxyuridine. dUMP + H2O <=> Deoxyuridine + Orthophosphate (R02102, EC 3.1.3.5, 3.1.3.89, 3.1.3.-). Catalysed by 5'-nucleotidase: nagD; 5'/3'-nucleotidase: surE; 5'-deoxynucleotidase: SBG_2118; pyrimidine 5'-nucleotidase: SBG_3970; 5'-nucleotidase / UDP-sugar diphosphatase: ushA.
  Deoxyuridine => dUMP. ATP + Deoxyuridine <=> ADP + dUMP (R02099, EC 2.7.1.21). Catalysed by thymidine kinase: tdk (SBG_1612).
  dCMP => Deoxycytidine. dCMP + H2O <=> Deoxycytidine + Orthophosphate (R01664, EC 3.1.3.5, 3.1.3.89, 3.1.3.-). Catalysed by 5'-nucleotidase: nagD; 5'/3'-nucleotidase: surE; 5'-deoxynucleotidase: SBG_2118; pyrimidine 5'-nucleotidase: SBG_3970; 5'-nucleotidase / UDP-sugar diphosphatase: ushA.
  dCMP <=> dCDP. ATP + dCMP <=> ADP + dCDP (R01665, EC 2.7.4.25). Catalysed by CMP/dCMP kinase: cmk.
  Deoxycytidine => Deoxyuridine. Deoxycytidine + H2O <=> Deoxyuridine + Ammonia (R02485, EC 3.5.4.5). Catalysed by cytidine deaminase: cdd.
  dCTP => dUTP. dCTP + H2O <=> dUTP + Ammonia (R02325, EC 3.5.4.13). Catalysed by dCTP deaminase: dcd (SBG_1940).
  dTMP => Thymidine. dTMP + H2O <=> Thymidine + Orthophosphate (R01569, EC 3.1.3.5, 3.1.3.89, 3.1.3.-). Catalysed by 5'-nucleotidase: nagD; 5'/3'-nucleotidase: surE; 5'-deoxynucleotidase: SBG_2118; pyrimidine 5'-nucleotidase: SBG_3970; 5'-nucleotidase / UDP-sugar diphosphatase: ushA.
  Thymidine => dTMP. ATP + Thymidine <=> ADP + dTMP (R01567, EC 2.7.1.21). Catalysed by thymidine kinase: tdk.
  dTMP => Thymine. dTMP + H2O <=> Thymine + 2-Deoxy-D-ribose 1-phosphate (R12956, EC 3.2.2.10). Catalysed by pyrimidine/purine-5'-nucleotide nucleosidase: ygdH.
  Thymidine <=> Thymine. Thymidine + Orthophosphate <=> Thymine + 2-Deoxy-D-ribose 1-phosphate (R01570, EC 2.4.2.2, 2.4.2.4). Catalysed by thymidine phosphorylase: deoA (SBG_3979); purine/pyrimidine-nucleoside phosphorylase: yaiE.
  dTTP => dTMP. dTTP + H2O <=> dTMP + Diphosphate (R11323, EC 3.6.1.9, 3.6.1.-). Catalysed by nucleoside triphosphate diphosphatase: SBG_2570; nucleoside triphosphate pyrophosphatase: yhdE (SBG_2989).
  Inosine <=> IMP. ATP + Inosine <=> ADP + IMP (R01131, EC 2.7.1.73). Catalysed by inosine kinase: gsk (SBG_0437).
  Adenosine <=> Adenine. Adenosine + Orthophosphate <=> Adenine + alpha-D-Ribose 1-phosphate (R01561, EC 2.4.2.1). Catalysed by purine-nucleoside phosphorylase: pup; purine-nucleoside/S-methyl-5'-thioadenosine phosphorylase / adenosine deaminase: yfiH; purine/pyrimidine-nucleoside phosphorylase: yaiE.
  Xanthine => Xanthosine 5'-phosphate. Xanthosine 5'-phosphate + Diphosphate <=> Xanthine + 5-Phospho-alpha-D-ribose 1-diphosphate (R02142, EC 2.4.2.22, 2.4.2.8). Catalysed by hypoxanthine phosphoribosyltransferase: hpt; xanthine phosphoribosyltransferase: gpt.
  Xanthosine 5'-phosphate => Xanthosine. Xanthosine 5'-phosphate + H2O <=> Xanthosine + Orthophosphate (R02719, EC 3.1.3.5). Catalysed by 5'-nucleotidase: nagD; 5'/3'-nucleotidase: surE; 5'-nucleotidase / UDP-sugar diphosphatase: ushA.
  Xanthosine <=> Xanthine. Xanthosine + Orthophosphate <=> Xanthine + alpha-D-Ribose 1-phosphate (R02297, EC 2.4.2.1). Catalysed by purine-nucleoside phosphorylase: pup; purine/pyrimidine-nucleoside phosphorylase: yaiE.
  ATP => AMP. ATP + H2O <=> AMP + Diphosphate (R00087, EC 3.6.1.9). Catalysed by nucleoside triphosphate diphosphatase: SBG_2570.
  ATP => dATP. ATP + Formate <=> dATP + CO2 + H2O (R11634, EC 1.1.98.6). Catalysed by ribonucleoside-triphosphate reductase (formate): nrdD (SBG_3875).
  GTP => GMP. GTP + H2O <=> GMP + Diphosphate (R00426, EC 3.6.1.9). Catalysed by nucleoside triphosphate diphosphatase: SBG_2570.
  GTP => dGTP. GTP + Formate <=> dGTP + CO2 + H2O (R11633, EC 1.1.98.6). Catalysed by ribonucleoside-triphosphate reductase (formate): nrdD.
  UTP => UMP. UTP + H2O <=> UMP + Diphosphate (R00662, EC 3.6.1.9, 3.6.1.-). Catalysed by nucleoside triphosphate diphosphatase: SBG_2570; nucleoside triphosphate pyrophosphatase: yhdE; UTP pyrophosphatase: SBG_2856.
  UTP => dUTP. UTP + Formate <=> dUTP + CO2 + H2O (R11635, EC 1.1.98.6). Catalysed by ribonucleoside-triphosphate reductase (formate): nrdD.
  CTP => CMP. CTP + H2O <=> CMP + Diphosphate (R00515, EC 3.6.1.65, 3.6.1.9, 3.6.1.-). Catalysed by nucleoside triphosphate diphosphatase: SBG_2570; nucleoside triphosphate pyrophosphatase: yhdE; (d)CTP diphosphatase: SBG_1154.
  CTP => dCTP. CTP + Formate <=> dCTP + CO2 + H2O (R11636, EC 1.1.98.6). Catalysed by ribonucleoside-triphosphate reductase (formate): nrdD.
  Guanosine <=> GMP. ATP + Guanosine <=> ADP + GMP (R01228, EC 2.7.1.73). Catalysed by inosine kinase: gsk.
  XTP => Xanthosine 5'-phosphate. XTP + H2O <=> Xanthosine 5'-phosphate + Diphosphate (R02720, EC 3.6.1.66). Catalysed by XTP/dITP diphosphohydrolase: SBG_2703.
  dIDP <=> dITP. ATP + dIDP <=> ADP + dITP (R03530, EC 2.7.4.6). Catalysed by nucleoside-diphosphate kinase: ndk.
  dITP => 2'-Deoxyinosine 5'-phosphate. dITP + H2O <=> 2'-Deoxyinosine 5'-phosphate + Diphosphate (R03531, EC 3.6.1.66). Catalysed by XTP/dITP diphosphohydrolase: SBG_2703.
  2'-Deoxyinosine 5'-phosphate => Deoxyinosine. 2'-Deoxyinosine 5'-phosphate + H2O <=> Deoxyinosine + Orthophosphate (R12958, EC 3.1.3.5, 3.1.3.89). Catalysed by 5'-nucleotidase: nagD; 5'/3'-nucleotidase: surE; 5'-deoxynucleotidase: SBG_2118; 5'-nucleotidase / UDP-sugar diphosphatase: ushA.
  Deoxyinosine <=> Hypoxanthine. Deoxyinosine + Orthophosphate <=> Hypoxanthine + 2-Deoxy-D-ribose 1-phosphate (R02748, EC 2.4.2.1). Catalysed by purine-nucleoside phosphorylase: pup.
  XTP => XDP. XTP + H2O <=> XDP + Orthophosphate (R12589, EC 3.6.1.73). Catalysed by inosine/xanthosine triphosphatase: yjjX (SBG_3991).
  ITP => IDP. ITP + H2O <=> IDP + Orthophosphate (R00719, EC 3.6.1.73). Catalysed by inosine/xanthosine triphosphatase: yjjX.
  IDP <=> ITP. ATP + IDP <=> ADP + ITP (R00722, EC 2.7.4.6). Catalysed by nucleoside-diphosphate kinase: ndk.
  dAMP <=> dADP. ATP + dAMP <=> ADP + dADP (R01547, EC 2.7.4.3). Catalysed by adenylate kinase: adk.
  dAMP => Deoxyadenosine. dAMP + H2O <=> Deoxyadenosine + Orthophosphate (R02088, EC 3.1.3.5, 3.1.3.89). Catalysed by 5'-nucleotidase: nagD; 5'/3'-nucleotidase: surE; 5'-deoxynucleotidase: SBG_2118; 5'-nucleotidase / UDP-sugar diphosphatase: ushA.
  Deoxyadenosine => Deoxyinosine. Deoxyadenosine + H2O <=> Deoxyinosine + Ammonia (R02556, EC 3.5.4.4). Catalysed by adenosine deaminase: add.
  Deoxyadenosine <=> Adenine. Deoxyadenosine + Orthophosphate <=> Adenine + 2-Deoxy-D-ribose 1-phosphate (R02557, EC 2.4.2.1). Catalysed by purine-nucleoside phosphorylase: pup.

Modules complete in this genome
  Adenine ribonucleotide biosynthesis, IMP => ADP,ATP (M00049)
  Guanine ribonucleotide biosynthesis, IMP => GDP,GTP (M00050)
  Pyrimidine ribonucleotide biosynthesis, UMP => UDP/UTP,CDP/CTP (M00052)
  Deoxyribonucleotide biosynthesis, ADP/GDP/CDP/UDP => dATP/dGTP/dCTP/dUTP (M00053)
  Pyrimidine deoxyribonucleotide biosynthesis, UDP => dTTP (M00938)
